Pyrimidine metabolism in an organism or community that the file does not name
Subsystem of ML_bin_16_pep (JianfengLiu1/Biohydrogen_GEMs_iMeta), a genome-scale metabolic model of an organism or community that the file does not name. It holds 19 reactions and 6 genes.
The model file names no subsystems; reactions are grouped by the subsystem or pathway that their identifiers have in BiGG, VMH, KEGG or MetaCyc, so a group may be only a fragment of its pathway.

1. DATP:uridine 5'-phosphotransferase (DATUP), EC 2.7.1.48
   DATP + Uridine => DADP + H+ + UMP  (cytosol)
   Genes: ML_bin_16_GM001462

2. DCTP deaminase (DCTPD2), EC 3.5.4.13
   CTP + H2O + H+ => Ammonium + UTP  (cytosol)
   Genes: ML_bin_16_GM001568

3. UTP:cytidine 5'-phosphotransferase (UTCY), EC 2.7.1.48
   Cytidine + UTP => CMP + H+ + UDP  (cytosol)
   Genes: ML_bin_16_GM001462

4. UTP:uridine 5'-phosphotransferase (UTUP), EC 2.7.1.48
   Uridine + UTP => H+ + UDP + UMP  (cytosol)
   Genes: ML_bin_16_GM001462

5. DCTP:uridine 5'-phosphotransferase (DCTUP), EC 2.7.1.48
   DCTP + Uridine => DCDP + H+ + UMP  (cytosol)
   Genes: ML_bin_16_GM001462

6. DGTP:uridine 5'-phosphotransferase (DGTUP), EC 2.7.1.48
   DGTP + Uridine => DGDP + H+ + UMP  (cytosol)
   Genes: ML_bin_16_GM001462

7. Dihydropyrimidinase (DHPD), EC 3.5.2.2
   5,6-dihydrouracil + H2O => N-Carbamoyl-beta-alanine + H+  (cytosol)
   Genes: ML_bin_16_GM000349

8. Beta-ureidopropionase (BUPN), EC 3.5.1.6
   N-Carbamoyl-beta-alanine + H2O + 2 H+ => Beta-Alanine + CO2 + Ammonium  (cytosol)

9. DTTP:uridine 5'-phosphotransferase (DTTUP), EC 2.7.1.48
   DTTP + Uridine => DTDP + H+ + UMP  (cytosol)
   Genes: ML_bin_16_GM001462

10. DUTP:uridine 5'-phosphotransferase (DUTUP), EC 2.7.1.48
   DUTP + Uridine => DUDP + H+ + UMP  (cytosol)
   Genes: ML_bin_16_GM001462

11. DUTP:cytidine 5'-phosphotransferase (DUTCP), EC 2.7.1.48
   Cytidine + DUTP <=> CMP + DUDP + H+  (cytosol)
   Genes: ML_bin_16_GM001462

12. Pyrimidine-nucleoside phosphorylase (cytosine) (PYNP1), EC 2.4.2.2
   Cytosine + Alpha-D-Ribose 1-phosphate <=> Cytidine + Phosphate  (cytosol)
   Genes: ML_bin_16_GM002419

13. DATP:cytidine 5'-phosphotransferase (DATCY), EC 2.7.1.48
   Cytidine + DATP => CMP + DADP + H+  (cytosol)
   Genes: ML_bin_16_GM001462

14. DCTP:cytidine 5'-phosphotransferase (DCTCP), EC 2.7.1.48
   Cytidine + DCTP => CMP + DCDP + H+  (cytosol)
   Genes: ML_bin_16_GM001462

15. DGTP:cytidine 5'-phosphotransferase (DGTCY), EC 2.7.1.48
   Cytidine + DGTP => CMP + DGDP + H+  (cytosol)
   Genes: ML_bin_16_GM001462

16. DTTP:cytidine 5'-phosphotransferase (DTTGY), EC 2.7.1.48
   Cytidine + DTTP => CMP + DTDP + H+  (cytosol)
   Genes: ML_bin_16_GM001462

17. ITP:cytidine 5'-phosphotransferase (ITCY), EC 2.7.1.48
   Cytidine + ITP => CMP + H+ + IDP  (cytosol)
   Genes: ML_bin_16_GM001462 or ML_bin_16_GM001485

18. Pyruvate kinase(5) (PYK5), EC 2.7.1.40
   H+ + IDP + Phosphoenolpyruvate => ITP + Pyruvate  (cytosol)
   Genes: ML_bin_16_GM001136

19. Uridine kinase (ITP:Uridine) (URIK3), EC 2.7.1.48
   ITP + Uridine => H+ + IDP + UMP  (cytosol)
   Genes: ML_bin_16_GM001462 or ML_bin_16_GM001485

Genes: ML_bin_16_GM001462, ML_bin_16_GM001568, ML_bin_16_GM000349, ML_bin_16_GM001485, ML_bin_16_GM001136, ML_bin_16_GM002419